blankName (saracardoso/Metabolic_Models): Glycolysis / Gluconeogenesis
Organism: Homo sapiens
40 reactions and 81 genes.

1. MAR03905, EC 1.1.1.1, 1.1.1.71
   ethanol + NAD+ → acetaldehyde + H+ + NADH  (cytosol)
   Genes: ADHFE1 or ADH6 or PTGR3 or ADH1A or ADH7 or ADH1B or ADH5 or ADH4 or ADH1C
   Evidence: PMID 10868354, 12491384, 12818203, 14674758, 15289102, 15299346, 15327949, 15682493, 15713978 Closed in the default model.

2. MAR04283, EC 1.2.1.5
   acetaldehyde + H2O + NADP+ → acetate + 2 H+ + NADPH  (cytosol)
   Genes: ALDH3B1 or ALDH3A1 or ALDH3B2 or ALDH1A3
   Evidence: PMID 16411662, 2060039, 7779080, 8155713, 8605195, 9228057 Closed in the default model.

3. MAR04097, EC 6.2.1.1
   acetate + ATP + CoA → acetyl-CoA + AMP + PPi  (cytosol)
   Genes: ACSS2
   Evidence: PMID 10843999, 11150295, 2884217, 4737256, 5995 Closed in the default model.

4. MAR04133, EC 6.2.1.1
   acetate + ATP + H+ → acetyl adenylate + PPi  (cytosol)
   Genes: ACSS2
   Evidence: PMID 10843999, 14086739, 238571, 2901103 Closed in the default model.

5. MAR04108, EC 6.2.1.1
   acetyl adenylate + CoA → acetyl-CoA + AMP + H+  (cytosol)
   Genes: ACSS2
   Evidence: PMID 10843999, 14086739, 238571, 2901103 Closed in the default model.

6. MAR03907, EC 1.1.1.2
   ethanol + NADP+ → acetaldehyde + H+ + NADPH  (cytosol)
   Genes: AKR1A1

7. MAR04137, EC 1.2.4.1, 2.3.1.12, 1.8.1.4, 1.2.1.51
   CoA + NAD+ + pyruvate → acetyl-CoA + CO2 + NADH  (mitochondria)
   Genes: DLD and PDHX and (PDHA1 or PDHA2) and DLAT and PDHB
   Evidence: PMID 11079566, 2643922, 8548923, 2249846 Closed in the default model.

8. MAR04281, EC 1.1.1.27
   H+ + NADH + pyruvate ⇌ L-lactate + NAD+  (peroxisome)
   Genes: LDHB or LDHA or UEVLD or LDHC or LDHAL6A or LDHAL6B
   Evidence: PMID 12042361, 17045662, 7449128, 9927705

9. MAR08357, EC 1.2.1.3
   acetaldehyde + H2O + NAD+ → acetate + 2 H+ + NADH  (mitochondria)
   Genes: ALDH3A2 or ALDH2 or ALDH1B1 or ALDH9A1 or ALDH7A1 Closed in the default model.

10. MAR04099, EC 6.2.1.1
   acetate + ATP + CoA → acetyl-CoA + AMP + PPi  (mitochondria)
   Genes: ACSS3 or ACSS1
   Evidence: PMID 10843999, 11150295, 2884217, 4737256, 5995 Closed in the default model.

11. MAR04360, EC 1.2.1.49
   H2O + methylglyoxal + NADP+ → 2 H+ + NADPH + pyruvate  (cytosol)
   Genes: PTGR3
   Evidence: PMID 20958, 4383524, 4391087, 6014, 7107625, 7107626, 7144586, 7763257, 7993370 Closed in the default model.

12. MAR04388, EC 1.1.1.27
   H+ + NADH + pyruvate ⇌ L-lactate + NAD+  (cytosol)
   Genes: LDHB or LDHA or UEVLD or LDHC or LDHAL6A or LDHAL6B
   Evidence: PMID 12042361, 17045662, 7449128, 9927705

13. MAR04363, EC 4.2.1.11
   2-phospho-D-glycerate ⇌ H2O + PEP  (cytosol)
   Genes: ENO1 or ENO3 or ENO2
   Evidence: PMID 3536714, 7357031

14. MAR04358, EC 2.7.1.40
   ADP + H+ + PEP → ATP + pyruvate  (cytosol)
   Genes: PKM or TMEM54 or PKLR or HCN3
   Evidence: PMID 1009117, 7154942

15. MAR04365, EC 5.4.2.11
   2-phospho-D-glycerate → 3-phospho-D-glycerate  (cytosol)
   Genes: PGAM2 or PGAM1 or BPGM or PGAM4
   Evidence: PMID 2840859, 6322090, 9688259 Closed in the default model.

16. MAR04368, EC 2.7.2.3
   1,3-bisphospho-D-glycerate + ADP ⇌ 3-phospho-D-glycerate + ATP  (cytosol)
   Genes: CRISP3 or PGK1 or MIA3 or PGK2
   Evidence: PMID 367367, 4203909

17. MAR04370, EC 3.6.1.7
   1,3-bisphospho-D-glycerate + H2O → 3-phospho-D-glycerate + H+ + Pi  (cytosol)
   Genes: ACYP1 or ACYP2

18. MAR04371, EC 5.4.2.1, 5.4.2.4
   1,3-bisphospho-D-glycerate → 2,3-bisphospho-D-glycerate + H+  (cytosol)
   Genes: PGAM2 or PGAM1 or BPGM or PGAM4

19. MAR04372, EC 3.1.3.13
   2,3-bisphospho-D-glycerate + H2O → 3-phospho-D-glycerate + Pi  (cytosol)
   Genes: BPGM

20. MAR04373, EC 1.2.1.12
   1,3-bisphospho-D-glycerate + H+ + NADH → GAP + NAD+ + Pi  (cytosol)
   Genes: GAPDHS or GAPDH
   Evidence: PMID 12027953, 14993695, 3370218, 7144574 Closed in the default model.

21. MAR04375, EC 4.1.2.13
   DHAP + GAP ⇌ fructose-1,6-bisphosphate  (cytosol)
   Genes: ALDOC or ALDOB or ALDOA or LOC112694756
   Evidence: PMID 10641038, 10797566, 12417303, 12676688, 1392515, 2752067

22. MAR04377, EC 3.1.3.11
   fructose-1,6-bisphosphate + H2O → fructose-6-phosphate + Pi  (cytosol)
   Genes: FBP2 or FBP1
   Evidence: PMID 15295071, 214743, 3032541

23. MAR04379, EC 2.7.1.11
   ATP + fructose-6-phosphate → ADP + fructose-1,6-bisphosphate + H+  (cytosol)
   Genes: PFKP or PFKL or PFKM
   Evidence: PMID 12049998, 5667967

24. MAR04301, EC 2.7.1.11
   fructose-6-phosphate + UTP → fructose-1,6-bisphosphate + H+ + UDP  (cytosol)
   Genes: PFKP or PFKL or PFKM or CFAP410
   Evidence: PMID 11945275, 4276999

25. MAR04381, EC 5.3.1.9
   fructose-6-phosphate ⇌ glucose-6-phosphate  (cytosol)
   Genes: GPI
   Evidence: PMID 2272676, 2843500

26. MAR04396, EC 5.4.2.2, 5.4.2.5, 5.4.2.6, 5.2.2.2
   glucose-1-phosphate ⇌ glucose-6-phosphate  (cytosol)
   Genes: PGM1 or PGM5 or PGM2
   Evidence: PMID 600270

27. MAR07748, EC 5.3.1.9
   beta-D-glucose-6-phosphate ⇌ glucose-6-phosphate  (cytosol)
   Genes: GPI

28. MAR07749, EC 5.3.1.9
   beta-D-glucose-6-phosphate ⇌ fructose-6-phosphate  (cytosol)
   Genes: GPI

29. MAR04391, EC 5.3.1.1
   DHAP ⇌ GAP  (cytosol)
   Genes: TPI1
   Evidence: PMID 1168838, 15262334, 15522269, 1959537, 2339591

30. MAR04521, EC 3.1.3.9
   glucose-6-phosphate + H2O → glucose + Pi  (endoplasmic reticulum)
   Genes: G6PC1 or G6PC3 or G6PC2
   Evidence: PMID 12101013, 12485600, 1662952, 6291517, 6321405, 6935637

31. MAR06410, EC 1.2.4.1
   H+ + lipoamide + pyruvate → CO2 + S-acetyldihydrolipoamide  (mitochondria)
   Genes: (PDHA1 and PDHB) or (PDHA2 and PDHB)
   Evidence: PMID 18032470, 2323578, 2748588 Closed in the default model.

32. MAR06412, EC 2.3.1.12
   CoA + S-acetyldihydrolipoamide → acetyl-CoA + dihydrolipoamide  (mitochondria)
   Genes: (DLD and PDHA1 and DLAT and PDHB) or (DLD and DLAT and PDHA2 and PDHB)
   Evidence: PMID 12108679, 14741190 Closed in the default model.

33. MAR07745, EC 5.1.3.3
   beta-D-glucose ⇌ glucose  (cytosol)
   Genes: GALM

34. MAR04394, EC 2.7.1.1, 2.7.1.2, 2.7.1.147
   ATP + glucose → ADP + glucose-6-phosphate + H+  (cytosol)
   Genes: GCK or HKDC1 or HK1 or ADPGK or HK2 or HK3
   Evidence: PMID 16906315, 7061426, 7150652, 8717435 Closed in the default model.

35. MAR07746, EC 2.7.1.1, 2.7.1.2
   ATP + beta-D-glucose → ADP + beta-D-glucose-6-phosphate + H+  (cytosol)
   Genes: GCK or HKDC1 or HK1 or HK2 or HK3 Closed in the default model.

36. MAR07747, EC 2.7.1.147
   ADP + beta-D-glucose → AMP + beta-D-glucose-6-phosphate + H+  (cytosol)
   Genes: ADPGK

37. MAR08360, EC 1.11.1.6
   ethanol + H2O2 → acetaldehyde + 2 H2O  (peroxisome)
   Genes: CAT

38. MAR08757
   ethanol + H+ + NADPH + O2 → acetaldehyde + 2 H2O + NADP+  (cytosol)
   Genes: CYP2E1 Closed in the default model.

39. Glycerol-3-Phosphate Dehydrogenase (FAD), Mitochondrial, EC 1.1.99.5
   FAD [mitochondria] + sn-glycerol-3-phosphate [cytosol] → DHAP [cytosol] + FADH2 [mitochondria]
   Genes: GPD2
   Evidence: PMID 11385633, 8549872

40. MAR04355, EC 4.1.2.13
   DHAP + erythrose-4-phosphate → sedoheptulose-1,7-bisphosphate  (cytosol)
   Genes: ALDOC or ALDOB or ALDOA or LOC112694756
   Evidence: PMID 10214945, 2198022, 4052378, 4084320, 6952783 Closed in the default model.